One subsystem of Gut microbiome atlas model msp_1107, a genome-scale metabolic model of [Bacteroides] sp. CAG:1060 (metagenomic species pangenome msp_1107): 3 reactions.
The model file names no subsystems; reactions are grouped by the subsystem or pathway that their identifiers have in BiGG, VMH, KEGG or MetaCyc, so a group may be only a fragment of its pathway.

- H2O + NAD + 3-Carbamoyl-2-phenylpropionaldehyde → NADH + 2 H+ + 3-Carbamoyl-2-phenylpropionic acid in the cytosol. 3-carbamoyl-2-phenylpropionaldehyde:NAD+ oxidoreductase (EC 1.2.1.5), no gene assigned.
- NADH + 2 H+ + Carboxyphosphamide → H2O + NAD + Aldophosphamide in the cytosol. carboxyphosphamide:NAD+ oxidoreductase (EC 1.2.1.5), no gene assigned.
- H2O + NADP + Aldophosphamide ⇌ NADPH + 2 H+ + Carboxyphosphamide in the cytosol. carboxyphosphamide:NADP+ oxidoreductase (EC 1.2.1.5), no gene assigned.

Subsystem: Drug metabolism - cytochrome P450